A KEGG organism pathway
Organism: Dechloromonas sp. TW-R-39-2 (Prokaryotes > Bacteria > Betaproteobacteria > Dechloromonas)
Genes are placed on KEGG's reference pathway by orthology. The organism may not use every step.

Reaction sequence 1 (genes listed for only part of it)
1. beta-D-Glucose 6-phosphate => D-Glucono-1,5-lactone 6-phosphate. Reaction R02736 or R10907. No gene is listed for this step.
2. D-Glucono-1,5-lactone 6-phosphate => 6-Phospho-D-gluconate. Reaction R02035. No gene is listed for this step.
3. 6-Phospho-D-gluconate => D-Ribulose 5-phosphate. Reaction R01528 or R10221. No gene is listed for this step.
4. D-Ribulose 5-phosphate <=> D-Xylulose 5-phosphate (R01529, EC 5.1.3.1). Catalysed by ribulose-phosphate 3-epimerase: GBK02_15365.
5. From the product of step 3: D-Ribulose 5-phosphate <=> D-Ribose 5-phosphate. D-Ribose 5-phosphate <=> D-Ribulose 5-phosphate (R01056, EC 5.3.1.6). Catalysed by ribose 5-phosphate isomerase A: rpiA (GBK02_15805).
6. D-Ribose 5-phosphate + D-Xylulose 5-phosphate <=> Sedoheptulose 7-phosphate + D-Glyceraldehyde 3-phosphate. Sedoheptulose 7-phosphate + D-Glyceraldehyde 3-phosphate <=> D-Ribose 5-phosphate + D-Xylulose 5-phosphate (R01641, EC 2.2.1.1). Catalysed by transketolase: tkt (GBK02_16065).
7. Sedoheptulose 7-phosphate + D-Glyceraldehyde 3-phosphate <=> D-Erythrose 4-phosphate + D-Fructose 6-phosphate. Reaction R08575. No gene is listed for this step.
8. D-Erythrose 4-phosphate + D-Xylulose 5-phosphate <=> D-Fructose 6-phosphate + D-Glyceraldehyde 3-phosphate. D-Fructose 6-phosphate + D-Glyceraldehyde 3-phosphate <=> D-Erythrose 4-phosphate + D-Xylulose 5-phosphate (R01067, EC 2.2.1.1). Catalysed by transketolase: tkt.
9. D-Fructose 6-phosphate <=> alpha-D-Glucose 6-phosphate. alpha-D-Glucose 6-phosphate <=> D-Fructose 6-phosphate (R13199, EC 5.3.1.9). Catalysed by glucose-6-phosphate isomerase: GBK02_04960.
10. alpha-D-Glucose 6-phosphate <=> beta-D-Glucose 6-phosphate (R02739, EC 5.3.1.9). Catalysed by glucose-6-phosphate isomerase: GBK02_04960.

Reaction sequence 2 (genes listed for only part of it)
1. D-Ribulose 5-phosphate + Formaldehyde <=> D-arabino-Hex-3-ulose 6-phosphate. Reaction R05338. No gene is listed for this step.
2. D-arabino-Hex-3-ulose 6-phosphate <=> D-Fructose 6-phosphate. Reaction R05339. No gene is listed for this step.
3. D-Fructose 6-phosphate => D-Fructose 1,6-bisphosphate. ATP + D-Fructose 6-phosphate <=> ADP + D-Fructose 1,6-bisphosphate (R00756, EC 2.7.1.11). Catalysed by ATP-dependent phosphofructokinase / diphosphate-dependent phosphofructokinase: GBK02_06235.
4. D-Fructose 1,6-bisphosphate <=> D-Glyceraldehyde 3-phosphate. D-Fructose 1,6-bisphosphate <=> Glycerone phosphate + D-Glyceraldehyde 3-phosphate (R01068, EC 4.1.2.13). Catalysed by fructose-bisphosphate aldolase, class II: GBK02_16095.

Further reactions
D-Ribose 5-phosphate <=> 5-Phospho-alpha-D-ribose 1-diphosphate. ATP + D-Ribose 5-phosphate <=> AMP + 5-Phospho-alpha-D-ribose 1-diphosphate (R01049, EC 2.7.6.1). Catalysed by ribose-phosphate pyrophosphokinase: prs (GBK02_16520).
D-Fructose 6-phosphate <=> D-Fructose 1,6-bisphosphate. Diphosphate + D-Fructose 6-phosphate <=> Orthophosphate + D-Fructose 1,6-bisphosphate (R00764, EC 2.7.1.90). Catalysed by ATP-dependent phosphofructokinase / diphosphate-dependent phosphofructokinase: GBK02_06235.
D-Fructose 1,6-bisphosphate => D-Fructose 6-phosphate. D-Fructose 1,6-bisphosphate + H2O <=> D-Fructose 6-phosphate + Orthophosphate (R00762, EC 3.1.3.11). Catalysed by fructose-1,6-bisphosphatase I: GBK02_16055.
alpha-D-Glucose 6-phosphate <=> beta-D-Fructose 6-phosphate (R02740, EC 5.3.1.9). Catalysed by glucose-6-phosphate isomerase: GBK02_04960.
D-Glycerate => 2-Phospho-D-glycerate. D-Glycerate + ATP <=> 2-Phospho-D-glycerate + ADP (R08572, EC 2.7.1.165). Catalysed by glycerate 2-kinase: GBK02_05725.
alpha-D-Ribose 1-phosphate <=> D-Ribose 5-phosphate (R01057, EC 5.4.2.2). Catalysed by phosphomannomutase / phosphoglucomutase: GBK02_05805.

This pathway is Pentose phosphate pathway - Dechloromonas sp. TW-R-39-2.
KEGG pathway dech00030
Class: Metabolism > Carbohydrate metabolism

The pentose phosphate pathway is a process of glucose turnover that produces NADPH as reducing equivalents and pentoses as essential parts of nucleotides. There are two different phases in the pathway. One is irreversible oxidative phase in which glucose-6P is converted to ribulose-5P by oxidative decarboxylation, and NADPH is generated. The other is reversible non-oxidative phase in which phosphorylated sugars are interconverted to generate xylulose-5P, ribulose-5P, and ribose-5P. Phosphoribosyl pyrophosphate (PRPP) formed from ribose-5P is an activated compound used in the biosynthesis of histidine and purine/pyrimidine nucleotides. This pathway map also shows the Entner-Doudoroff pathway where 6-P-gluconate is dehydrated and then cleaved into pyruvate and glyceraldehyde-3P.

Modules complete in this genome
PRPP biosynthesis, ribose-5P => PRPP (M00005)
